Reactions with no subsystem in an organism or community that the file does not name (part 22 of 106)
Subsystem of modelKMX_Inulinase (edkerk/pcSecYeastSpecies), a genome-scale metabolic model of an organism or community that the file does not name. It holds 17131 reactions and 738 genes.

4492. KLMA 20600 M9 ERADM2 sec Cue1p Ubc6p Ubc7p Doa10p complex
   KLMA_20600_M9_misf_G4 → KLMA_20600_M9_misf_G5  (endoplasmic reticulum)

4493. KLMA_20600_degradation_misfolding_c
   KLMA 20600 misfolding → KLMA 20600 subunit  (cytoplasm)

4494. r_KLMA_20600_subunit_degradation
   678 ATP + 678 H2O + KLMA 20600 subunit → 678 H+ + 678 ADP + 678 phosphate + 28 L-glycine + 34 L-serine + 33 L-glutamate + 13 L-glutamine + 27 L-aspartate + 26 L-alanine + 26 L-asparagine + 31 L-arginine + 32 L-threonine + 11 L-cysteine + 13 L-tryptophan + 17 L-methionine + 46 L-leucine + 34 L-valine + 43 L-isoleucine + 31 L-lysine + 26 L-proline + 13 L-histidine + 22 L-phenylalanine + 17 L-tyrosine  (cytoplasm)

4495. KLMA 20600 M9 cycle accumulation
   KLMA_20600_M9_misf → KLMA_20600_M9_misf2  (endoplasmic reticulum)

4496. KLMA 20600 M8 GLNG Golgi N linked glycosylation I sec Och1p complex
   2 GDP-alpha-D-mannose[Golgi] + KLMA 20600 M8[Golgi] → 2 GDP[Golgi] + KLMA 20600 M8 GNG G1[Golgi]  (Golgi)

4497. KLMA 20600 M8 GLNG Golgi N linked glycosylation II sec MPOLI complex
   2 GDP-alpha-D-mannose[Golgi] + KLMA 20600 M8 GNG G1[Golgi] → 2 GDP[Golgi] + KLMA 20600 M8 GNG G2[Golgi]  (Golgi)

4498. KLMA 20600 M8 GLNG Golgi N linked glycosylation III sec MPoLII complex
   15.6 GDP-alpha-D-mannose[Golgi] + KLMA 20600 M8 GNG G2[Golgi] → 15.6 GDP[Golgi] + KLMA 20600 M8 GNG G3[Golgi]  (Golgi)

4499. KLMA 20600 M8 GLNG Golgi N linked glycosylation II sec Mnn1p Mnn2p Mnn5p complex
   2 GDP-alpha-D-mannose[Golgi] + KLMA 20600 M8 GNG G3[Golgi] → 2 GDP[Golgi] + KLMA 20600 M8 GNG G4[Golgi]  (Golgi)

4500. KLMA_20600_M8_GNG_G4 Mature
   KLMA 20600 M8 GNG G4[Golgi] → KLMA 20600 M8 GNG G4 mature[Golgi]  (Golgi)

4501. KLMA_20600_M8_GNG_G4_mature_GLER3_final demand
   KLMA_20600_mature → KLMA_20600_folding  (endoplasmic reticulum)

4502. KLMA_20608 folding into mm
   KLMA_20608_peptide → KLMA_20608_folding  (mitochondrial membrane)

4503. KLMA_20608 Misfolding
   KLMA_20608_folding → KLMA_20608_misfolding  (mitochondrial membrane)

4504. KLMA_20608 Misfolding
   KLMA_20608_misfolding → KLMA_20608_subunit  (mitochondrial membrane)

4505. KLMA 20612 OG M1 M9 ERAD2B
   KLMA_20612_OG_M1_M9_misf → KLMA_20612_OG_M1_M9_misf_G1  (endoplasmic reticulum)

4506. KLMA 20612 OG M1 M9 GPImisfoldII
   KLMA_20612_OG_M1_M9_misf_G3 → KLMA_20612_OG_M1_M9_misf_G4  (endoplasmic reticulum)

4507. KLMA_20612_OG_M1_M9_Survaliancecplx formation of misfoled protein_Yos9p_Hrd3p_Hrd1p_Usa1p_Der1p
   KLMA_20612_OG_M1_M9_misf_G4 → KLMA_20612_OG_M1_M9_misf_G5  (endoplasmic reticulum)

4508. KLMA_20612_degradation_misfolding_c
   KLMA 20612 misfolding → KLMA 20612 subunit  (cytoplasm)

4509. r_KLMA_20612_subunit_degradation
   596 ATP + 596 H2O + KLMA 20612 subunit → 596 H+ + 596 ADP + 596 phosphate + 31 L-glycine + 38 L-serine + 30 L-glutamate + 8 L-glutamine + 33 L-aspartate + 25 L-alanine + 29 L-asparagine + 16 L-arginine + 22 L-threonine + 5 L-cysteine + 9 L-tryptophan + 17 L-methionine + 24 L-leucine + 24 L-valine + 24 L-isoleucine + 38 L-lysine + 24 L-proline + 12 L-histidine + 26 L-phenylalanine + 25 L-tyrosine  (cytoplasm)

4510. KLMA 20612 OG M1 M9 cycle accumulation
   KLMA_20612_OG_M1_M9_misf → KLMA_20612_OG_M1_M9_misf2  (endoplasmic reticulum)

4511. KLMA 20612 OG M1 M8 GLNG Golgi N linked glycosylation I sec Och1p complex
   2 GDP-alpha-D-mannose[Golgi] + KLMA 20612 OG M1 M8[Golgi] → 2 GDP[Golgi] + KLMA 20612 OG M1 M8 GNG G1[Golgi]  (Golgi)

4512. KLMA 20612 OG M1 M8 GLNG Golgi N linked glycosylation II sec MPOLI complex
   2 GDP-alpha-D-mannose[Golgi] + KLMA 20612 OG M1 M8 GNG G1[Golgi] → 2 GDP[Golgi] + KLMA 20612 OG M1 M8 GNG G2[Golgi]  (Golgi)

4513. KLMA 20612 OG M1 M8 GLNG Golgi N linked glycosylation III sec MPoLII complex
   15.6 GDP-alpha-D-mannose[Golgi] + KLMA 20612 OG M1 M8 GNG G2[Golgi] → 15.6 GDP[Golgi] + KLMA 20612 OG M1 M8 GNG G3[Golgi]  (Golgi)

4514. KLMA 20612 OG M1 M8 GLNG Golgi N linked glycosylation II sec Mnn1p Mnn2p Mnn5p complex
   2 GDP-alpha-D-mannose[Golgi] + KLMA 20612 OG M1 M8 GNG G3[Golgi] → 2 GDP[Golgi] + KLMA 20612 OG M1 M8 GNG G4[Golgi]  (Golgi)

4515. KLMA 20612 OG M1 M8 GNG G4 GLOG Golgi O linked manosylation I sec Kre2p ktr1p ktr3p complex
   3 GDP-alpha-D-mannose[Golgi] + KLMA 20612 OG M1 M8 GNG G4[Golgi] → 3 GDP[Golgi] + KLMA 20612 OG M1 M8 GNG G4 GOG G1[Golgi]  (Golgi)

4516. KLMA 20612 OG M1 M8 GNG G4 GLOG Golgi O linked manosylation II sec Mnn1p complex
   2 GDP-alpha-D-mannose[Golgi] + KLMA 20612 OG M1 M8 GNG G4 GOG G1[Golgi] → 2 GDP[Golgi] + KLMA 20612 OG M1 M8 GNG G4 GOG G2[Golgi]  (Golgi)

4517. KLMA_20612_OG_M1_M8_GNG_G4_GOG_G2 Mature
   KLMA 20612 OG M1 M8 GNG G4 GOG G2[Golgi] → KLMA 20612 OG M1 M8 GNG G4 GOG G2 mature[Golgi]  (Golgi)

4518. KLMA 20626 OG M1 ERAD2B
   KLMA_20626_OG_M1_misf → KLMA_20626_OG_M1_misf_G1  (endoplasmic reticulum)

4519. KLMA_20626_OG_M1_ER no real function3
   KLMA_20626_OG_M1_misf_G1 → KLMA_20626_OG_M1_misf_G2  (endoplasmic reticulum)

4520. KLMA_20626_OG_M1_ER no real function4
   KLMA_20626_OG_M1_misf_G2 → KLMA_20626_OG_M1_misf_G3  (endoplasmic reticulum)

4521. KLMA 20626 OG M1 GPImisfoldII
   KLMA_20626_OG_M1_misf_G3 → KLMA_20626_OG_M1_misf_G4  (endoplasmic reticulum)

4522. KLMA_20626_OG_M1_Survaliancecplx formation of misfoled protein_Yos9p_Hrd3p_Hrd1p_Usa1p_Der1p
   KLMA_20626_OG_M1_misf_G4 → KLMA_20626_OG_M1_misf_G5  (endoplasmic reticulum)

4523. KLMA_20626_degradation_misfolding_c
   KLMA 20626 misfolding → KLMA 20626 subunit  (cytoplasm)

4524. r_KLMA_20626_subunit_degradation
   165 ATP + 165 H2O + KLMA 20626 subunit → 165 H+ + 165 ADP + 165 phosphate + 6 L-glycine + 8 L-serine + 8 L-glutamate + 7 L-glutamine + 7 L-aspartate + 9 L-alanine + 5 L-asparagine + 11 L-arginine + 3 L-threonine + L-tryptophan + 7 L-methionine + 16 L-leucine + L-valine + 11 L-isoleucine + 9 L-lysine + 7 L-proline + 4 L-histidine + 2 L-phenylalanine + 6 L-tyrosine  (cytoplasm)

4525. KLMA 20626 OG M1 cycle accumulation
   KLMA_20626_OG_M1_misf → KLMA_20626_OG_M1_misf2  (endoplasmic reticulum)

4526. KLMA 20626 OG M1 GLOG Golgi O linked manosylation I sec Kre2p ktr1p ktr3p complex
   3 GDP-alpha-D-mannose[Golgi] + KLMA 20626 OG M1[Golgi] → 3 GDP[Golgi] + KLMA 20626 OG M1 GOG G1[Golgi]  (Golgi)

4527. KLMA 20626 OG M1 GLOG Golgi O linked manosylation II sec Mnn1p complex
   2 GDP-alpha-D-mannose[Golgi] + KLMA 20626 OG M1 GOG G1[Golgi] → 2 GDP[Golgi] + KLMA 20626 OG M1 GOG G2[Golgi]  (Golgi)

4528. KLMA_20626_OG_M1_GOG_G2 Mature
   KLMA 20626 OG M1 GOG G2[Golgi] → KLMA 20626 OG M1 GOG G2 mature[Golgi]  (Golgi)

4529. KLMA_20638_ERAD2B
   KLMA_20638_misf → KLMA_20638_misf_G1  (endoplasmic reticulum)

4530. KLMA_20638_ER no real function3
   KLMA_20638_misf_G1 → KLMA_20638_misf_G2  (endoplasmic reticulum)

4531. KLMA_20638_ER no real function4
   KLMA_20638_misf_G2 → KLMA_20638_misf_G3  (endoplasmic reticulum)

4532. KLMA 20638 GPImisfoldII
   KLMA_20638_misf_G3 → KLMA_20638_misf_G4  (endoplasmic reticulum)

4533. KLMA_20638_Survaliancecplx formation of misfoled protein_Yos9p_Hrd3p_Hrd1p_Usa1p_Der1p
   KLMA_20638_misf_G4 → KLMA_20638_misf_G5  (endoplasmic reticulum)

4534. KLMA 20638 ERAD sec Dsk2p Rad23p Uba1p complex
   KLMA 20638 misf G6 → KLMA 20638 misfolding  (cytoplasm)

4535. KLMA_20638_degradation_misfolding_c
   KLMA 20638 misfolding → KLMA 20638 subunit  (cytoplasm)

4536. r_KLMA_20638_subunit_degradation
   742 ATP + 742 H2O + KLMA 20638 subunit → 742 H+ + 742 ADP + 742 phosphate + 49 L-glycine + 48 L-serine + 30 L-glutamate + 10 L-glutamine + 15 L-aspartate + 46 L-alanine + 22 L-asparagine + 27 L-arginine + 34 L-threonine + 9 L-cysteine + 10 L-tryptophan + 17 L-methionine + 75 L-leucine + 39 L-valine + 36 L-isoleucine + 21 L-lysine + 20 L-proline + 9 L-histidine + 37 L-phenylalanine + 18 L-tyrosine  (cytoplasm)

4537. KLMA_20638_cycle_accumulation
   KLMA_20638_misf → KLMA_20638_misf2  (endoplasmic reticulum)

4538. KLMA_20638 Mature
   KLMA_20638[Golgi] → KLMA 20638 mature[Golgi]  (Golgi)

4539. KLMA 20644 M9 ERAD2B
   KLMA_20644_M9_misf → KLMA_20644_M9_misf_G1  (endoplasmic reticulum)

4540. KLMA 20644 M9 GPImisfoldII
   KLMA_20644_M9_misf_G3 → KLMA_20644_M9_misf_G4  (endoplasmic reticulum)

4541. KLMA_20644_M9_Survaliancecplx formation of misfoled protein_Yos9p_Hrd3p_Hrd1p_Usa1p_Der1p
   KLMA_20644_M9_misf_G4 → KLMA_20644_M9_misf_G5  (endoplasmic reticulum)

4542. KLMA_20644_degradation_misfolding_c
   KLMA 20644 misfolding → KLMA 20644 subunit  (cytoplasm)

4543. r_KLMA_20644_subunit_degradation
   2009 ATP + 2009 H2O + KLMA 20644 subunit → 2009 H+ + 2009 ADP + 2009 phosphate + 73 L-glycine + 122 L-serine + 103 L-glutamate + 55 L-glutamine + 94 L-aspartate + 94 L-alanine + 93 L-asparagine + 74 L-arginine + 97 L-threonine + 20 L-cysteine + 20 L-tryptophan + 50 L-methionine + 154 L-leucine + 87 L-valine + 113 L-isoleucine + 105 L-lysine + 49 L-proline + 26 L-histidine + 61 L-phenylalanine + 57 L-tyrosine  (cytoplasm)

4544. KLMA 20644 M9 cycle accumulation
   KLMA_20644_M9_misf → KLMA_20644_M9_misf2  (endoplasmic reticulum)

4545. KLMA 20644 M8 GLNG Golgi N linked glycosylation I sec Och1p complex
   8 GDP-alpha-D-mannose[Golgi] + KLMA 20644 M8[Golgi] → 8 GDP[Golgi] + KLMA 20644 M8 GNG G1[Golgi]  (Golgi)

4546. KLMA 20644 M8 GLNG Golgi N linked glycosylation II sec MPOLI complex
   8 GDP-alpha-D-mannose[Golgi] + KLMA 20644 M8 GNG G1[Golgi] → 8 GDP[Golgi] + KLMA 20644 M8 GNG G2[Golgi]  (Golgi)

4547. KLMA 20644 M8 GLNG Golgi N linked glycosylation III sec MPoLII complex
   62.4 GDP-alpha-D-mannose[Golgi] + KLMA 20644 M8 GNG G2[Golgi] → 62.4 GDP[Golgi] + KLMA 20644 M8 GNG G3[Golgi]  (Golgi)

4548. KLMA 20644 M8 GLNG Golgi N linked glycosylation II sec Mnn1p Mnn2p Mnn5p complex
   8 GDP-alpha-D-mannose[Golgi] + KLMA 20644 M8 GNG G3[Golgi] → 8 GDP[Golgi] + KLMA 20644 M8 GNG G4[Golgi]  (Golgi)

4549. KLMA_20644_M8_GNG_G4 Mature
   KLMA 20644 M8 GNG G4[Golgi] → KLMA 20644 M8 GNG G4 mature[Golgi]  (Golgi)

4550. KLMA 20657 OG M1 M9 ERAD2B
   KLMA_20657_OG_M1_M9_misf → KLMA_20657_OG_M1_M9_misf_G1  (endoplasmic reticulum)

4551. KLMA 20657 OG M1 M9 GPImisfoldII
   KLMA_20657_OG_M1_M9_misf_G3 → KLMA_20657_OG_M1_M9_misf_G4  (endoplasmic reticulum)

4552. KLMA 20657 OG M1 M9 sec Cue1p Ubc6p Ubc7p Hrd1p Hrd3p Der1p complex
   KLMA_20657_OG_M1_M9_misf_G4 → KLMA_20657_OG_M1_M9_misf_G5  (endoplasmic reticulum)

4553. KLMA 20657 OG M1 M9 ERADM2 sec Cue1p Ubc6p Ubc7p Doa10p complex
   KLMA_20657_OG_M1_M9_misf_G4 → KLMA_20657_OG_M1_M9_misf_G5  (endoplasmic reticulum)

4554. KLMA_20657_degradation_misfolding_c
   KLMA 20657 misfolding → KLMA 20657 subunit  (cytoplasm)

4555. r_KLMA_20657_subunit_degradation
   1055 ATP + 1055 H2O + KLMA 20657 subunit → 1055 H+ + 1055 ADP + 1055 phosphate + 53 L-glycine + 62 L-serine + 45 L-glutamate + 20 L-glutamine + 42 L-aspartate + 67 L-alanine + 25 L-asparagine + 26 L-arginine + 40 L-threonine + 5 L-cysteine + 17 L-tryptophan + 11 L-methionine + 88 L-leucine + 50 L-valine + 55 L-isoleucine + 52 L-lysine + 37 L-proline + 29 L-histidine + 51 L-phenylalanine + 38 L-tyrosine  (cytoplasm)

4556. KLMA 20657 OG M1 M9 cycle accumulation
   KLMA_20657_OG_M1_M9_misf → KLMA_20657_OG_M1_M9_misf2  (endoplasmic reticulum)

4557. KLMA 20657 OG M1 M8 GLNG Golgi N linked glycosylation I sec Och1p complex
   GDP-alpha-D-mannose[Golgi] + KLMA 20657 OG M1 M8[Golgi] → GDP[Golgi] + KLMA 20657 OG M1 M8 GNG G1[Golgi]  (Golgi)

4558. KLMA 20657 OG M1 M8 GLNG Golgi N linked glycosylation II sec MPOLI complex
   GDP-alpha-D-mannose[Golgi] + KLMA 20657 OG M1 M8 GNG G1[Golgi] → GDP[Golgi] + KLMA 20657 OG M1 M8 GNG G2[Golgi]  (Golgi)

4559. KLMA 20657 OG M1 M8 GLNG Golgi N linked glycosylation III sec MPoLII complex
   7.8 GDP-alpha-D-mannose[Golgi] + KLMA 20657 OG M1 M8 GNG G2[Golgi] → 7.8 GDP[Golgi] + KLMA 20657 OG M1 M8 GNG G3[Golgi]  (Golgi)

4560. KLMA 20657 OG M1 M8 GLNG Golgi N linked glycosylation II sec Mnn1p Mnn2p Mnn5p complex
   GDP-alpha-D-mannose[Golgi] + KLMA 20657 OG M1 M8 GNG G3[Golgi] → GDP[Golgi] + KLMA 20657 OG M1 M8 GNG G4[Golgi]  (Golgi)

4561. KLMA 20657 OG M1 M8 GNG G4 GLOG Golgi O linked manosylation I sec Kre2p ktr1p ktr3p complex
   3 GDP-alpha-D-mannose[Golgi] + KLMA 20657 OG M1 M8 GNG G4[Golgi] → 3 GDP[Golgi] + KLMA 20657 OG M1 M8 GNG G4 GOG G1[Golgi]  (Golgi)

4562. KLMA 20657 OG M1 M8 GNG G4 GLOG Golgi O linked manosylation II sec Mnn1p complex
   2 GDP-alpha-D-mannose[Golgi] + KLMA 20657 OG M1 M8 GNG G4 GOG G1[Golgi] → 2 GDP[Golgi] + KLMA 20657 OG M1 M8 GNG G4 GOG G2[Golgi]  (Golgi)

4563. KLMA_20657_OG_M1_M8_GNG_G4_GOG_G2 Mature
   KLMA 20657 OG M1 M8 GNG G4 GOG G2[Golgi] → KLMA 20657 OG M1 M8 GNG G4 GOG G2 mature[Golgi]  (Golgi)

4564. KLMA_20673 folding into n
   KLMA 20673 peptide → KLMA 20673 folding  (nucleus)

4565. KLMA_20673 Misfolding
   KLMA 20673 folding → KLMA 20673 misfolding  (nucleus)

4566. KLMA_20673 Misfolding
   KLMA 20673 misfolding → KLMA 20673 subunit  (nucleus)

4567. KLMA_20681 folding into vm
   KLMA_20681_peptide → KLMA_20681_folding  (vacuolar membrane)

4568. KLMA_20681 Misfolding
   KLMA_20681_folding → KLMA_20681_misfolding  (vacuolar membrane)

4569. KLMA_20681 Misfolding
   KLMA_20681_misfolding → KLMA_20681_subunit  (vacuolar membrane)

4570. KLMA 20687 OG M1 M9 ERAD2B
   KLMA_20687_OG_M1_M9_misf → KLMA_20687_OG_M1_M9_misf_G1  (endoplasmic reticulum)

4571. KLMA 20687 OG M1 M9 GPImisfoldII
   KLMA_20687_OG_M1_M9_misf_G3 → KLMA_20687_OG_M1_M9_misf_G4  (endoplasmic reticulum)

4572. KLMA 20687 OG M1 M9 sec Cue1p Ubc6p Ubc7p Hrd1p Hrd3p Der1p complex
   KLMA_20687_OG_M1_M9_misf_G4 → KLMA_20687_OG_M1_M9_misf_G5  (endoplasmic reticulum)

4573. KLMA 20687 OG M1 M9 ERADM2 sec Cue1p Ubc6p Ubc7p Doa10p complex
   KLMA_20687_OG_M1_M9_misf_G4 → KLMA_20687_OG_M1_M9_misf_G5  (endoplasmic reticulum)

4574. KLMA_20687_degradation_misfolding_c
   KLMA 20687 misfolding → KLMA 20687 subunit  (cytoplasm)

4575. r_KLMA_20687_subunit_degradation
   495 ATP + 495 H2O + KLMA 20687 subunit → 495 H+ + 495 ADP + 495 phosphate + 16 L-glycine + 21 L-serine + 11 L-glutamate + 10 L-glutamine + 12 L-aspartate + 24 L-alanine + 19 L-asparagine + 12 L-arginine + 21 L-threonine + 7 L-cysteine + 8 L-tryptophan + 7 L-methionine + 59 L-leucine + 19 L-valine + 34 L-isoleucine + 19 L-lysine + 14 L-proline + 8 L-histidine + 37 L-phenylalanine + 24 L-tyrosine  (cytoplasm)

4576. KLMA 20687 OG M1 M9 cycle accumulation
   KLMA_20687_OG_M1_M9_misf → KLMA_20687_OG_M1_M9_misf2  (endoplasmic reticulum)

4577. KLMA 20687 OG M1 M8 GLNG Golgi N linked glycosylation I sec Och1p complex
   2 GDP-alpha-D-mannose[Golgi] + KLMA 20687 OG M1 M8[Golgi] → 2 GDP[Golgi] + KLMA 20687 OG M1 M8 GNG G1[Golgi]  (Golgi)

4578. KLMA 20687 OG M1 M8 GLNG Golgi N linked glycosylation II sec MPOLI complex
   2 GDP-alpha-D-mannose[Golgi] + KLMA 20687 OG M1 M8 GNG G1[Golgi] → 2 GDP[Golgi] + KLMA 20687 OG M1 M8 GNG G2[Golgi]  (Golgi)

4579. KLMA 20687 OG M1 M8 GLNG Golgi N linked glycosylation III sec MPoLII complex
   15.6 GDP-alpha-D-mannose[Golgi] + KLMA 20687 OG M1 M8 GNG G2[Golgi] → 15.6 GDP[Golgi] + KLMA 20687 OG M1 M8 GNG G3[Golgi]  (Golgi)

4580. KLMA 20687 OG M1 M8 GLNG Golgi N linked glycosylation II sec Mnn1p Mnn2p Mnn5p complex
   2 GDP-alpha-D-mannose[Golgi] + KLMA 20687 OG M1 M8 GNG G3[Golgi] → 2 GDP[Golgi] + KLMA 20687 OG M1 M8 GNG G4[Golgi]  (Golgi)

4581. KLMA 20687 OG M1 M8 GNG G4 GLOG Golgi O linked manosylation I sec Kre2p ktr1p ktr3p complex
   3 GDP-alpha-D-mannose[Golgi] + KLMA 20687 OG M1 M8 GNG G4[Golgi] → 3 GDP[Golgi] + KLMA 20687 OG M1 M8 GNG G4 GOG G1[Golgi]  (Golgi)

4582. KLMA 20687 OG M1 M8 GNG G4 GLOG Golgi O linked manosylation II sec Mnn1p complex
   2 GDP-alpha-D-mannose[Golgi] + KLMA 20687 OG M1 M8 GNG G4 GOG G1[Golgi] → 2 GDP[Golgi] + KLMA 20687 OG M1 M8 GNG G4 GOG G2[Golgi]  (Golgi)

4583. KLMA_20687_OG_M1_M8_GNG_G4_GOG_G2 Mature
   KLMA 20687 OG M1 M8 GNG G4 GOG G2[Golgi] → KLMA 20687 OG M1 M8 GNG G4 GOG G2 mature[Golgi]  (Golgi)

4584. KLMA 20690 GPI G6 OG M1 M9 ERAD2B
   KLMA_20690_GPI_G6_OG_M1_M9_misf → KLMA_20690_GPI_G6_OG_M1_M9_misf_G1  (endoplasmic reticulum)

4585. KLMA_20690_GPI_G6_OG_M1_M9_Survaliancecplx formation of misfoled protein_Yos9p_Hrd3p_Hrd1p_Usa1p_Der1p
   KLMA_20690_GPI_G6_OG_M1_M9_misf_G4 → KLMA_20690_GPI_G6_OG_M1_M9_misf_G5  (endoplasmic reticulum)

4586. KLMA_20690_degradation_misfolding_c
   KLMA 20690 misfolding → KLMA 20690 subunit  (cytoplasm)

4587. r_KLMA_20690_subunit_degradation
   769 ATP + 769 H2O + KLMA 20690 subunit → 769 H+ + 769 ADP + 769 phosphate + 43 L-glycine + 59 L-serine + 16 L-glutamate + 16 L-glutamine + 29 L-aspartate + 48 L-alanine + 39 L-asparagine + 14 L-arginine + 35 L-threonine + 8 L-cysteine + 5 L-tryptophan + 8 L-methionine + 77 L-leucine + 55 L-valine + 37 L-isoleucine + 19 L-lysine + 30 L-proline + 10 L-histidine + 26 L-phenylalanine + 19 L-tyrosine  (cytoplasm)

4588. KLMA 20690 GPI G6 OG M1 M9 cycle accumulation
   KLMA_20690_GPI_G6_OG_M1_M9_misf → KLMA_20690_GPI_G6_OG_M1_M9_misf2  (endoplasmic reticulum)

4589. KLMA 20690 GPI G6 OG M1 M8 GLNG Golgi N linked glycosylation I sec Och1p complex
   7 GDP-alpha-D-mannose[Golgi] + KLMA 20690 GPI G6 OG M1 M8[Golgi] → 7 GDP[Golgi] + KLMA 20690 GPI G6 OG M1 M8 GNG G1[Golgi]  (Golgi)

4590. KLMA 20690 GPI G6 OG M1 M8 GLNG Golgi N linked glycosylation II sec MPOLI complex
   7 GDP-alpha-D-mannose[Golgi] + KLMA 20690 GPI G6 OG M1 M8 GNG G1[Golgi] → 7 GDP[Golgi] + KLMA 20690 GPI G6 OG M1 M8 GNG G2[Golgi]  (Golgi)

4591. KLMA 20690 GPI G6 OG M1 M8 GLNG Golgi N linked glycosylation III sec MPoLII complex
   54.6 GDP-alpha-D-mannose[Golgi] + KLMA 20690 GPI G6 OG M1 M8 GNG G2[Golgi] → 54.6 GDP[Golgi] + KLMA 20690 GPI G6 OG M1 M8 GNG G3[Golgi]  (Golgi)

4592. KLMA 20690 GPI G6 OG M1 M8 GLNG Golgi N linked glycosylation II sec Mnn1p Mnn2p Mnn5p complex
   7 GDP-alpha-D-mannose[Golgi] + KLMA 20690 GPI G6 OG M1 M8 GNG G3[Golgi] → 7 GDP[Golgi] + KLMA 20690 GPI G6 OG M1 M8 GNG G4[Golgi]  (Golgi)

4593. KLMA 20690 GPI G6 OG M1 M8 GNG G4 GLOG Golgi O linked manosylation I sec Kre2p ktr1p ktr3p complex
   6 GDP-alpha-D-mannose[Golgi] + KLMA 20690 GPI G6 OG M1 M8 GNG G4[Golgi] → 6 GDP[Golgi] + KLMA 20690 GPI G6 OG M1 M8 GNG G4 GOG G1[Golgi]  (Golgi)

4594. KLMA 20690 GPI G6 OG M1 M8 GNG G4 GLOG Golgi O linked manosylation II sec Mnn1p complex
   4 GDP-alpha-D-mannose[Golgi] + KLMA 20690 GPI G6 OG M1 M8 GNG G4 GOG G1[Golgi] → 4 GDP[Golgi] + KLMA 20690 GPI G6 OG M1 M8 GNG G4 GOG G2[Golgi]  (Golgi)

4595. KLMA_20690_GPI_G6_OG_M1_M8_GNG_G4_GOG_G2 Mature
   KLMA 20690 GPI G6 OG M1 M8 GNG G4 GOG G2[Golgi] → KLMA 20690 GPI G6 OG M1 M8 GNG G4 GOG G2 mature[Golgi]  (Golgi)

4596. KLMA 20691 M9 ERAD2B
   KLMA_20691_M9_misf → KLMA_20691_M9_misf_G1  (endoplasmic reticulum)

4597. KLMA 20691 M9 GPImisfoldII
   KLMA_20691_M9_misf_G3 → KLMA_20691_M9_misf_G4  (endoplasmic reticulum)

4598. KLMA 20691 M9 sec Cue1p Ubc6p Ubc7p Hrd1p Hrd3p Der1p complex
   KLMA_20691_M9_misf_G4 → KLMA_20691_M9_misf_G5  (endoplasmic reticulum)

4599. KLMA 20691 M9 ERADM2 sec Cue1p Ubc6p Ubc7p Doa10p complex
   KLMA_20691_M9_misf_G4 → KLMA_20691_M9_misf_G5  (endoplasmic reticulum)

4600. KLMA_20691_degradation_misfolding_c
   KLMA 20691 misfolding → KLMA 20691 subunit  (cytoplasm)

4601. r_KLMA_20691_subunit_degradation
   855 ATP + 855 H2O + KLMA 20691 subunit → 855 H+ + 855 ADP + 855 phosphate + 46 L-glycine + 33 L-serine + 63 L-glutamate + 23 L-glutamine + 50 L-aspartate + 64 L-alanine + 35 L-asparagine + 22 L-arginine + 43 L-threonine + L-cysteine + L-tryptophan + 12 L-methionine + 48 L-leucine + 55 L-valine + 43 L-isoleucine + 55 L-lysine + 17 L-proline + 8 L-histidine + 25 L-phenylalanine + 15 L-tyrosine  (cytoplasm)

4602. KLMA 20691 M9 cycle accumulation
   KLMA_20691_M9_misf → KLMA_20691_M9_misf2  (endoplasmic reticulum)

4603. KLMA 20691 M8 GLNG Golgi N linked glycosylation I sec Och1p complex
   2 GDP-alpha-D-mannose[Golgi] + KLMA 20691 M8[Golgi] → 2 GDP[Golgi] + KLMA 20691 M8 GNG G1[Golgi]  (Golgi)

4604. KLMA 20691 M8 GLNG Golgi N linked glycosylation II sec MPOLI complex
   2 GDP-alpha-D-mannose[Golgi] + KLMA 20691 M8 GNG G1[Golgi] → 2 GDP[Golgi] + KLMA 20691 M8 GNG G2[Golgi]  (Golgi)

4605. KLMA 20691 M8 GLNG Golgi N linked glycosylation III sec MPoLII complex
   15.6 GDP-alpha-D-mannose[Golgi] + KLMA 20691 M8 GNG G2[Golgi] → 15.6 GDP[Golgi] + KLMA 20691 M8 GNG G3[Golgi]  (Golgi)

4606. KLMA 20691 M8 GLNG Golgi N linked glycosylation II sec Mnn1p Mnn2p Mnn5p complex
   2 GDP-alpha-D-mannose[Golgi] + KLMA 20691 M8 GNG G3[Golgi] → 2 GDP[Golgi] + KLMA 20691 M8 GNG G4[Golgi]  (Golgi)

4607. KLMA_20691_M8_GNG_G4 Mature
   KLMA 20691 M8 GNG G4[Golgi] → KLMA 20691 M8 GNG G4 mature[Golgi]  (Golgi)

4608. KLMA_20691_M8_GNG_G4_mature_GLER3_final demand
   KLMA_20691_mature → KLMA_20691_folding  (endoplasmic reticulum)

4609. sec_BIP_NEFS_complex_formation
   KLMA_20691_folding + KLMA_60191_folding + KLMA_20353_folding → sec_BIP_NEFS_complex  (endoplasmic reticulum)

4610. sec_Kar2p_complex_formation
   KLMA_20691_folding → sec_Kar2p_complex  (endoplasmic reticulum)

4611. sec_acc_Kar2p_complex_formation
   KLMA_20691_folding → sec_acc_Kar2p_complex  (endoplasmic reticulum)

4612. KLMA_20722_ERAD2B
   KLMA_20722_misf → KLMA_20722_misf_G1  (endoplasmic reticulum)

4613. KLMA_20722_ER no real function3
   KLMA_20722_misf_G1 → KLMA_20722_misf_G2  (endoplasmic reticulum)

4614. KLMA_20722_ER no real function4
   KLMA_20722_misf_G2 → KLMA_20722_misf_G3  (endoplasmic reticulum)

4615. KLMA 20722 GPImisfoldII
   KLMA_20722_misf_G3 → KLMA_20722_misf_G4  (endoplasmic reticulum)

4616. KLMA 20722 sec Cue1p Ubc6p Ubc7p Hrd1p Hrd3p Der1p complex
   KLMA_20722_misf_G4 → KLMA_20722_misf_G5  (endoplasmic reticulum)

4617. KLMA_20722_ERADM2_sec_Cue1p_Ubc6p_Ubc7p_Doa10p_complex
   KLMA_20722_misf_G4 → KLMA_20722_misf_G5  (endoplasmic reticulum)

4618. KLMA 20722 ERAD sec Dsk2p Rad23p Uba1p complex
   KLMA 20722 misf G6 → KLMA 20722 misfolding  (cytoplasm)

4619. KLMA_20722_degradation_misfolding_c
   KLMA 20722 misfolding → KLMA 20722 subunit  (cytoplasm)

4620. r_KLMA_20722_subunit_degradation
   573 ATP + 573 H2O + KLMA 20722 subunit → 573 H+ + 573 ADP + 573 phosphate + 16 L-glycine + 24 L-serine + 39 L-glutamate + 16 L-glutamine + 25 L-aspartate + 28 L-alanine + 15 L-asparagine + 15 L-arginine + 20 L-threonine + 6 L-cysteine + 3 L-tryptophan + 11 L-methionine + 54 L-leucine + 28 L-valine + 31 L-isoleucine + 39 L-lysine + 15 L-proline + 13 L-histidine + 24 L-phenylalanine + 20 L-tyrosine  (cytoplasm)

4621. KLMA_20722_cycle_accumulation
   KLMA_20722_misf → KLMA_20722_misf2  (endoplasmic reticulum)

4622. KLMA_20722 Mature
   KLMA_20722[Golgi] → KLMA 20722 mature[Golgi]  (Golgi)

4623. KLMA_20722_mature_GLER3_final demand
   KLMA_20722_mature → KLMA_20722_folding  (endoplasmic reticulum)

4624. KLMA 20731 OG M1 ERAD2B
   KLMA_20731_OG_M1_misf → KLMA_20731_OG_M1_misf_G1  (endoplasmic reticulum)

4625. KLMA_20731_OG_M1_ER no real function3
   KLMA_20731_OG_M1_misf_G1 → KLMA_20731_OG_M1_misf_G2  (endoplasmic reticulum)

4626. KLMA_20731_OG_M1_ER no real function4
   KLMA_20731_OG_M1_misf_G2 → KLMA_20731_OG_M1_misf_G3  (endoplasmic reticulum)

4627. KLMA 20731 OG M1 GPImisfoldII
   KLMA_20731_OG_M1_misf_G3 → KLMA_20731_OG_M1_misf_G4  (endoplasmic reticulum)

4628. KLMA_20731_OG_M1_Survaliancecplx formation of misfoled protein_Yos9p_Hrd3p_Hrd1p_Usa1p_Der1p
   KLMA_20731_OG_M1_misf_G4 → KLMA_20731_OG_M1_misf_G5  (endoplasmic reticulum)

4629. KLMA_20731_degradation_misfolding_c
   KLMA 20731 misfolding → KLMA 20731 subunit  (cytoplasm)

4630. r_KLMA_20731_subunit_degradation
   227 ATP + 227 H2O + KLMA 20731 subunit → 227 H+ + 227 ADP + 227 phosphate + 20 L-glycine + 11 L-serine + 7 L-glutamate + 6 L-glutamine + 8 L-aspartate + 20 L-alanine + 9 L-asparagine + 5 L-arginine + 9 L-threonine + 5 L-cysteine + 9 L-methionine + 12 L-leucine + 10 L-valine + 7 L-isoleucine + 11 L-lysine + 10 L-proline + L-histidine + 9 L-phenylalanine + 7 L-tyrosine  (cytoplasm)

4631. KLMA 20731 OG M1 cycle accumulation
   KLMA_20731_OG_M1_misf → KLMA_20731_OG_M1_misf2  (endoplasmic reticulum)

4632. KLMA 20731 OG M1 GLOG Golgi O linked manosylation I sec Kre2p ktr1p ktr3p complex
   3 GDP-alpha-D-mannose[Golgi] + KLMA 20731 OG M1[Golgi] → 3 GDP[Golgi] + KLMA 20731 OG M1 GOG G1[Golgi]  (Golgi)

4633. KLMA 20731 OG M1 GLOG Golgi O linked manosylation II sec Mnn1p complex
   2 GDP-alpha-D-mannose[Golgi] + KLMA 20731 OG M1 GOG G1[Golgi] → 2 GDP[Golgi] + KLMA 20731 OG M1 GOG G2[Golgi]  (Golgi)

4634. KLMA_20731_OG_M1_GOG_G2 Mature
   KLMA 20731 OG M1 GOG G2[Golgi] → KLMA 20731 OG M1 GOG G2 mature[Golgi]  (Golgi)

4635. KLMA 20751 M9 ERAD2B
   KLMA_20751_M9_misf → KLMA_20751_M9_misf_G1  (endoplasmic reticulum)

4636. KLMA 20751 M9 GPImisfoldII
   KLMA_20751_M9_misf_G3 → KLMA_20751_M9_misf_G4  (endoplasmic reticulum)

4637. KLMA_20751_M9_Survaliancecplx formation of misfoled protein_Yos9p_Hrd3p_Hrd1p_Usa1p_Der1p
   KLMA_20751_M9_misf_G4 → KLMA_20751_M9_misf_G5  (endoplasmic reticulum)

4638. KLMA_20751_degradation_misfolding_c
   KLMA 20751 misfolding → KLMA 20751 subunit  (cytoplasm)

4639. r_KLMA_20751_subunit_degradation
   672 ATP + 672 H2O + KLMA 20751 subunit → 672 H+ + 672 ADP + 672 phosphate + 33 L-glycine + 40 L-serine + 32 L-glutamate + 22 L-glutamine + 25 L-aspartate + 17 L-alanine + 35 L-asparagine + 25 L-arginine + 29 L-threonine + 7 L-cysteine + 8 L-tryptophan + 14 L-methionine + 46 L-leucine + 38 L-valine + 21 L-isoleucine + 33 L-lysine + 29 L-proline + 18 L-histidine + 28 L-phenylalanine + 18 L-tyrosine  (cytoplasm)

4640. KLMA 20751 M9 cycle accumulation
   KLMA_20751_M9_misf → KLMA_20751_M9_misf2  (endoplasmic reticulum)

4641. KLMA 20751 M8 GLNG Golgi N linked glycosylation I sec Och1p complex
   6 GDP-alpha-D-mannose[Golgi] + KLMA 20751 M8[Golgi] → 6 GDP[Golgi] + KLMA 20751 M8 GNG G1[Golgi]  (Golgi)

4642. KLMA 20751 M8 GLNG Golgi N linked glycosylation II sec MPOLI complex
   6 GDP-alpha-D-mannose[Golgi] + KLMA 20751 M8 GNG G1[Golgi] → 6 GDP[Golgi] + KLMA 20751 M8 GNG G2[Golgi]  (Golgi)

4643. KLMA 20751 M8 GLNG Golgi N linked glycosylation III sec MPoLII complex
   46.8 GDP-alpha-D-mannose[Golgi] + KLMA 20751 M8 GNG G2[Golgi] → 46.8 GDP[Golgi] + KLMA 20751 M8 GNG G3[Golgi]  (Golgi)

4644. KLMA 20751 M8 GLNG Golgi N linked glycosylation II sec Mnn1p Mnn2p Mnn5p complex
   6 GDP-alpha-D-mannose[Golgi] + KLMA 20751 M8 GNG G3[Golgi] → 6 GDP[Golgi] + KLMA 20751 M8 GNG G4[Golgi]  (Golgi)

4645. KLMA_20751_M8_GNG_G4 Mature
   KLMA 20751 M8 GNG G4[Golgi] → KLMA 20751 M8 GNG G4 mature[Golgi]  (Golgi)

4646. KLMA 20766 M9 ERAD2B
   KLMA_20766_M9_misf → KLMA_20766_M9_misf_G1  (endoplasmic reticulum)

4647. KLMA 20766 M9 GPImisfoldII
   KLMA_20766_M9_misf_G3 → KLMA_20766_M9_misf_G4  (endoplasmic reticulum)

4648. KLMA_20766_M9_Survaliancecplx formation of misfoled protein_Yos9p_Hrd3p_Hrd1p_Usa1p_Der1p
   KLMA_20766_M9_misf_G4 → KLMA_20766_M9_misf_G5  (endoplasmic reticulum)

4649. KLMA_20766_degradation_misfolding_c
   KLMA 20766 misfolding → KLMA 20766 subunit  (cytoplasm)

4650. r_KLMA_20766_subunit_degradation
   613 ATP + 613 H2O + KLMA 20766 subunit → 613 H+ + 613 ADP + 613 phosphate + 51 L-glycine + 29 L-serine + 16 L-glutamate + 7 L-glutamine + 17 L-aspartate + 49 L-alanine + 15 L-asparagine + 13 L-arginine + 32 L-threonine + 12 L-cysteine + 19 L-tryptophan + 14 L-methionine + 47 L-leucine + 32 L-valine + 34 L-isoleucine + 16 L-lysine + 22 L-proline + 11 L-histidine + 23 L-phenylalanine + 14 L-tyrosine  (cytoplasm)

4651. KLMA 20766 M9 cycle accumulation
   KLMA_20766_M9_misf → KLMA_20766_M9_misf2  (endoplasmic reticulum)

4652. KLMA 20766 M8 GLNG Golgi N linked glycosylation I sec Och1p complex
   3 GDP-alpha-D-mannose[Golgi] + KLMA 20766 M8[Golgi] → 3 GDP[Golgi] + KLMA 20766 M8 GNG G1[Golgi]  (Golgi)

4653. KLMA 20766 M8 GLNG Golgi N linked glycosylation II sec MPOLI complex
   3 GDP-alpha-D-mannose[Golgi] + KLMA 20766 M8 GNG G1[Golgi] → 3 GDP[Golgi] + KLMA 20766 M8 GNG G2[Golgi]  (Golgi)

4654. KLMA 20766 M8 GLNG Golgi N linked glycosylation III sec MPoLII complex
   23.4 GDP-alpha-D-mannose[Golgi] + KLMA 20766 M8 GNG G2[Golgi] → 23.4 GDP[Golgi] + KLMA 20766 M8 GNG G3[Golgi]  (Golgi)

4655. KLMA 20766 M8 GLNG Golgi N linked glycosylation II sec Mnn1p Mnn2p Mnn5p complex
   3 GDP-alpha-D-mannose[Golgi] + KLMA 20766 M8 GNG G3[Golgi] → 3 GDP[Golgi] + KLMA 20766 M8 GNG G4[Golgi]  (Golgi)

4656. KLMA_20766_M8_GNG_G4 Mature
   KLMA 20766 M8 GNG G4[Golgi] → KLMA 20766 M8 GNG G4 mature[Golgi]  (Golgi)

4657. KLMA_20774 folding into p
   KLMA 20774 peptide → KLMA 20774 folding  (peroxisome)

4658. KLMA_20774 Misfolding
   KLMA 20774 folding → KLMA 20774 misfolding  (peroxisome)

4659. KLMA_20774 Misfolding
   KLMA 20774 misfolding → KLMA 20774 subunit  (peroxisome)

4660. KLMA 20779 OG M1 M9 ERAD2B
   KLMA_20779_OG_M1_M9_misf → KLMA_20779_OG_M1_M9_misf_G1  (endoplasmic reticulum)

4661. KLMA 20779 OG M1 M9 GPImisfoldII
   KLMA_20779_OG_M1_M9_misf_G3 → KLMA_20779_OG_M1_M9_misf_G4  (endoplasmic reticulum)

4662. KLMA_20779_OG_M1_M9_Survaliancecplx formation of misfoled protein_Yos9p_Hrd3p_Hrd1p_Usa1p_Der1p
   KLMA_20779_OG_M1_M9_misf_G4 → KLMA_20779_OG_M1_M9_misf_G5  (endoplasmic reticulum)

4663. KLMA_20779_degradation_misfolding_c
   KLMA 20779 misfolding → KLMA 20779 subunit  (cytoplasm)

4664. r_KLMA_20779_subunit_degradation
   266 ATP + 266 H2O + KLMA 20779 subunit → 266 H+ + 266 ADP + 266 phosphate + 9 L-glycine + 16 L-serine + 13 L-glutamate + 11 L-glutamine + 14 L-aspartate + 9 L-alanine + 7 L-asparagine + 11 L-arginine + 14 L-threonine + 2 L-cysteine + 3 L-tryptophan + 4 L-methionine + 25 L-leucine + 10 L-valine + 9 L-isoleucine + 16 L-lysine + 14 L-proline + 4 L-histidine + 9 L-phenylalanine + 6 L-tyrosine  (cytoplasm)

4665. KLMA 20779 OG M1 M9 cycle accumulation
   KLMA_20779_OG_M1_M9_misf → KLMA_20779_OG_M1_M9_misf2  (endoplasmic reticulum)

4666. KLMA 20779 OG M1 M8 GLNG Golgi N linked glycosylation I sec Och1p complex
   2 GDP-alpha-D-mannose[Golgi] + KLMA 20779 OG M1 M8[Golgi] → 2 GDP[Golgi] + KLMA 20779 OG M1 M8 GNG G1[Golgi]  (Golgi)

4667. KLMA 20779 OG M1 M8 GLNG Golgi N linked glycosylation II sec MPOLI complex
   2 GDP-alpha-D-mannose[Golgi] + KLMA 20779 OG M1 M8 GNG G1[Golgi] → 2 GDP[Golgi] + KLMA 20779 OG M1 M8 GNG G2[Golgi]  (Golgi)

4668. KLMA 20779 OG M1 M8 GLNG Golgi N linked glycosylation III sec MPoLII complex
   15.6 GDP-alpha-D-mannose[Golgi] + KLMA 20779 OG M1 M8 GNG G2[Golgi] → 15.6 GDP[Golgi] + KLMA 20779 OG M1 M8 GNG G3[Golgi]  (Golgi)

4669. KLMA 20779 OG M1 M8 GLNG Golgi N linked glycosylation II sec Mnn1p Mnn2p Mnn5p complex
   2 GDP-alpha-D-mannose[Golgi] + KLMA 20779 OG M1 M8 GNG G3[Golgi] → 2 GDP[Golgi] + KLMA 20779 OG M1 M8 GNG G4[Golgi]  (Golgi)

4670. KLMA 20779 OG M1 M8 GNG G4 GLOG Golgi O linked manosylation I sec Kre2p ktr1p ktr3p complex
   6 GDP-alpha-D-mannose[Golgi] + KLMA 20779 OG M1 M8 GNG G4[Golgi] → 6 GDP[Golgi] + KLMA 20779 OG M1 M8 GNG G4 GOG G1[Golgi]  (Golgi)

4671. KLMA 20779 OG M1 M8 GNG G4 GLOG Golgi O linked manosylation II sec Mnn1p complex
   4 GDP-alpha-D-mannose[Golgi] + KLMA 20779 OG M1 M8 GNG G4 GOG G1[Golgi] → 4 GDP[Golgi] + KLMA 20779 OG M1 M8 GNG G4 GOG G2[Golgi]  (Golgi)

4672. KLMA_20779_OG_M1_M8_GNG_G4_GOG_G2 Mature
   KLMA 20779 OG M1 M8 GNG G4 GOG G2[Golgi] → KLMA 20779 OG M1 M8 GNG G4 GOG G2 mature[Golgi]  (Golgi)

4673. KLMA_20795_ERAD2B
   KLMA_20795_misf → KLMA_20795_misf_G1  (endoplasmic reticulum)

4674. KLMA_20795_ER no real function3
   KLMA_20795_misf_G1 → KLMA_20795_misf_G2  (endoplasmic reticulum)

4675. KLMA_20795_ER no real function4
   KLMA_20795_misf_G2 → KLMA_20795_misf_G3  (endoplasmic reticulum)

4676. KLMA 20795 GPImisfoldII
   KLMA_20795_misf_G3 → KLMA_20795_misf_G4  (endoplasmic reticulum)

4677. KLMA_20795_Survaliancecplx formation of misfoled protein_Yos9p_Hrd3p_Hrd1p_Usa1p_Der1p
   KLMA_20795_misf_G4 → KLMA_20795_misf_G5  (endoplasmic reticulum)

4678. KLMA 20795 ERAD sec Dsk2p Rad23p Uba1p complex
   KLMA 20795 misf G6 → KLMA 20795 misfolding  (cytoplasm)

4679. KLMA_20795_degradation_misfolding_c
   KLMA 20795 misfolding → KLMA 20795 subunit  (cytoplasm)

4680. r_KLMA_20795_subunit_degradation
   360 ATP + 360 H2O + KLMA 20795 subunit → 360 H+ + 360 ADP + 360 phosphate + 28 L-glycine + 19 L-serine + 11 L-glutamate + 12 L-glutamine + 9 L-aspartate + 17 L-alanine + 7 L-asparagine + 11 L-arginine + 15 L-threonine + 3 L-cysteine + 4 L-tryptophan + 9 L-methionine + 24 L-leucine + 29 L-valine + 18 L-isoleucine + 22 L-lysine + 13 L-proline + 3 L-histidine + 15 L-phenylalanine + 9 L-tyrosine  (cytoplasm)

4681. KLMA_20795_cycle_accumulation
   KLMA_20795_misf → KLMA_20795_misf2  (endoplasmic reticulum)

4682. KLMA_20795 Mature
   KLMA_20795[Golgi] → KLMA 20795 mature[Golgi]  (Golgi)

4683. KLMA 20798 M9 ERAD2B
   KLMA_20798_M9_misf → KLMA_20798_M9_misf_G1  (endoplasmic reticulum)

4684. KLMA 20798 M9 GPImisfoldII
   KLMA_20798_M9_misf_G3 → KLMA_20798_M9_misf_G4  (endoplasmic reticulum)

4685. KLMA_20798_M9_Survaliancecplx formation of misfoled protein_Yos9p_Hrd3p_Hrd1p_Usa1p_Der1p
   KLMA_20798_M9_misf_G4 → KLMA_20798_M9_misf_G5  (endoplasmic reticulum)

4686. KLMA_20798_degradation_misfolding_c
   KLMA 20798 misfolding → KLMA 20798 subunit  (cytoplasm)

4687. r_KLMA_20798_subunit_degradation
   286 ATP + 286 H2O + KLMA 20798 subunit → 286 H+ + 286 ADP + 286 phosphate + 9 L-glycine + 11 L-serine + 14 L-glutamate + 6 L-glutamine + 15 L-aspartate + 23 L-alanine + 5 L-asparagine + 14 L-arginine + 13 L-threonine + 3 L-cysteine + L-tryptophan + 5 L-methionine + 11 L-leucine + 16 L-valine + 16 L-isoleucine + 15 L-lysine + 14 L-proline + 2 L-histidine + 17 L-phenylalanine + 11 L-tyrosine  (cytoplasm)

4688. KLMA 20798 M9 cycle accumulation
   KLMA_20798_M9_misf → KLMA_20798_M9_misf2  (endoplasmic reticulum)

4689. KLMA 20798 M8 GLNG Golgi N linked glycosylation I sec Och1p complex
   GDP-alpha-D-mannose[Golgi] + KLMA 20798 M8[Golgi] → GDP[Golgi] + KLMA 20798 M8 GNG G1[Golgi]  (Golgi)

4690. KLMA 20798 M8 GLNG Golgi N linked glycosylation II sec MPOLI complex
   GDP-alpha-D-mannose[Golgi] + KLMA 20798 M8 GNG G1[Golgi] → GDP[Golgi] + KLMA 20798 M8 GNG G2[Golgi]  (Golgi)

4691. KLMA 20798 M8 GLNG Golgi N linked glycosylation III sec MPoLII complex
   7.8 GDP-alpha-D-mannose[Golgi] + KLMA 20798 M8 GNG G2[Golgi] → 7.8 GDP[Golgi] + KLMA 20798 M8 GNG G3[Golgi]  (Golgi)

4692. KLMA 20798 M8 GLNG Golgi N linked glycosylation II sec Mnn1p Mnn2p Mnn5p complex
   GDP-alpha-D-mannose[Golgi] + KLMA 20798 M8 GNG G3[Golgi] → GDP[Golgi] + KLMA 20798 M8 GNG G4[Golgi]  (Golgi)

4693. KLMA_20798_M8_GNG_G4 Mature
   KLMA 20798 M8 GNG G4[Golgi] → KLMA 20798 M8 GNG G4 mature[Golgi]  (Golgi)

4694. KLMA_20808 folding into m
   KLMA 20808 peptide → KLMA 20808 folding  (mitochondrion)

4695. KLMA_20808 Misfolding
   KLMA 20808 folding → KLMA 20808 misfolding  (mitochondrion)

4696. KLMA_20808 Misfolding
   KLMA 20808 misfolding → KLMA 20808 subunit  (mitochondrion)

4697. KLMA 20811 M9 ERAD2B
   KLMA_20811_M9_misf → KLMA_20811_M9_misf_G1  (endoplasmic reticulum)

4698. KLMA 20811 M9 GPImisfoldII
   KLMA_20811_M9_misf_G3 → KLMA_20811_M9_misf_G4  (endoplasmic reticulum)

4699. KLMA_20811_M9_Survaliancecplx formation of misfoled protein_Yos9p_Hrd3p_Hrd1p_Usa1p_Der1p
   KLMA_20811_M9_misf_G4 → KLMA_20811_M9_misf_G5  (endoplasmic reticulum)

4700. KLMA_20811_degradation_misfolding_c
   KLMA 20811 misfolding → KLMA 20811 subunit  (cytoplasm)

4701. r_KLMA_20811_subunit_degradation
   555 ATP + 555 H2O + KLMA 20811 subunit → 555 H+ + 555 ADP + 555 phosphate + 25 L-glycine + 23 L-serine + 36 L-glutamate + 8 L-glutamine + 24 L-aspartate + 30 L-alanine + 24 L-asparagine + 14 L-arginine + 24 L-threonine + L-cysteine + 7 L-tryptophan + 11 L-methionine + 35 L-leucine + 25 L-valine + 30 L-isoleucine + 40 L-lysine + 16 L-proline + 10 L-histidine + 23 L-phenylalanine + 22 L-tyrosine  (cytoplasm)

4702. KLMA 20811 M9 cycle accumulation
   KLMA_20811_M9_misf → KLMA_20811_M9_misf2  (endoplasmic reticulum)

4703. KLMA 20811 M8 GLNG Golgi N linked glycosylation I sec Och1p complex
   GDP-alpha-D-mannose[Golgi] + KLMA 20811 M8[Golgi] → GDP[Golgi] + KLMA 20811 M8 GNG G1[Golgi]  (Golgi)

4704. KLMA 20811 M8 GLNG Golgi N linked glycosylation II sec MPOLI complex
   GDP-alpha-D-mannose[Golgi] + KLMA 20811 M8 GNG G1[Golgi] → GDP[Golgi] + KLMA 20811 M8 GNG G2[Golgi]  (Golgi)

4705. KLMA 20811 M8 GLNG Golgi N linked glycosylation III sec MPoLII complex
   7.8 GDP-alpha-D-mannose[Golgi] + KLMA 20811 M8 GNG G2[Golgi] → 7.8 GDP[Golgi] + KLMA 20811 M8 GNG G3[Golgi]  (Golgi)

4706. KLMA 20811 M8 GLNG Golgi N linked glycosylation II sec Mnn1p Mnn2p Mnn5p complex
   GDP-alpha-D-mannose[Golgi] + KLMA 20811 M8 GNG G3[Golgi] → GDP[Golgi] + KLMA 20811 M8 GNG G4[Golgi]  (Golgi)

4707. KLMA_20811_M8_GNG_G4 Mature
   KLMA 20811 M8 GNG G4[Golgi] → KLMA 20811 M8 GNG G4 mature[Golgi]  (Golgi)

4708. KLMA_20817 folding into m
   KLMA 20817 peptide → KLMA 20817 folding  (mitochondrion)

4709. KLMA_20817 Misfolding
   KLMA 20817 folding → KLMA 20817 misfolding  (mitochondrion)

4710. KLMA_20817 Misfolding
   KLMA 20817 misfolding → KLMA 20817 subunit  (mitochondrion)

4711. KLMA 20826 OG M1 M9 ERAD2B
   KLMA_20826_OG_M1_M9_misf → KLMA_20826_OG_M1_M9_misf_G1  (endoplasmic reticulum)

4712. KLMA 20826 OG M1 M9 GPImisfoldII
   KLMA_20826_OG_M1_M9_misf_G3 → KLMA_20826_OG_M1_M9_misf_G4  (endoplasmic reticulum)

4713. KLMA_20826_OG_M1_M9_Survaliancecplx formation of misfoled protein_Yos9p_Hrd3p_Hrd1p_Usa1p_Der1p
   KLMA_20826_OG_M1_M9_misf_G4 → KLMA_20826_OG_M1_M9_misf_G5  (endoplasmic reticulum)

4714. KLMA_20826_degradation_misfolding_c
   KLMA 20826 misfolding → KLMA 20826 subunit  (cytoplasm)

4715. r_KLMA_20826_subunit_degradation
   635 ATP + 635 H2O + KLMA 20826 subunit → 635 H+ + 635 ADP + 635 phosphate + 33 L-glycine + 50 L-serine + 22 L-glutamate + 13 L-glutamine + 18 L-aspartate + 31 L-alanine + 23 L-asparagine + 15 L-arginine + 26 L-threonine + 9 L-cysteine + 17 L-tryptophan + 19 L-methionine + 47 L-leucine + 35 L-valine + 36 L-isoleucine + 27 L-lysine + 14 L-proline + 8 L-histidine + 25 L-phenylalanine + 22 L-tyrosine  (cytoplasm)